# De Novo Triacylglycerol Biosynthesis TG(a-25:0/a-13:0/i-14:0) (SMP0110805, PW111848)

Organism: Bos taurus
Category: Metabolite Pathway / Metabolic
Propagated by homology from SMP0039131

## Summary
A triglyceride (TG, triacylglycerol, TAG, or triacylglyceride) is an ester derived from glycerol and three fatty acids. Triglycerides are the main constituents of body fat in humans and other animals, as well as vegetable fat. They are also present in the blood to enable the bidirectional transference of adipose fat and blood glucose from the liver, and are a major component of human skin oils (Wikipedia). De novo biosynthesis of triglycerides is also known as the phosphatidic acid pathway, and it is mainly associated with the liver and adipose tissue. All membrane-localized enzymes are coloured dark green in the image. First, dihydroxyacetone phosphate (or glycerone phosphate) from glycolysis is used by the cytosolic enzyme glycerol-3-phosphate dehydrogenase [NAD(+)] to synthesize sn-glycerol 3-phosphate. Second, the mitochondrial outer membrane enzyme glycerol-3-phosphate acyltransferase esterifies an acyl-group to the sn-1 position of sn-glycerol 3-phosphate to form 1-acyl-sn-glycerol 3-phosphate (lysophosphatidic acid or LPA). The next three steps are localized to the endoplasmic reticulum membrane. The enzyme 1-acyl-sn-glycerol-3-phosphate acyltransferase converts LPA into phosphatidic acid (1,2-diacyl-sn-glycerol 3-phosphate) by esterifying an acyl-group to the sn-2 position of the glycerol backbone. Next, magnesium-dependent phosphatidate phosphatase catalyzes the conversion of phosphatidic acid into diacylglycerol. Last, the enzyme diacylglycerol O-acyltransferase synthesizes triacylglycerol from diacylglycerol and a fatty acyl-CoA.

## Reactions and transport
1. NADH + Dihydroxyacetone phosphate + Hydrogen Ion => NAD + Glycerol 3-phosphate; catalysed by Glycerol-3-phosphate dehydrogenase [NAD(+)], cytoplasmic (GPD1)
2. Anteisopentacosanoyl-CoA + Glycerol 3-phosphate => Coenzyme A + LPA(a-25:0/0:0); catalysed by Dihydroxyacetone phosphate acyltransferase (GNPAT)
3. Transport: LPA(a-25:0/0:0) [Mitochondrial Outer Membrane] => LPA(a-25:0/0:0) [Endoplasmic Reticulum Membrane]
4. LPA(a-25:0/0:0) + Anteisotridecanoyl-CoA => Coenzyme A + PA(a-25:0/a-13:0); catalysed by 1-acyl-sn-glycerol-3-phosphate acyltransferase alpha (AGPAT1)
5. PA(a-25:0/a-13:0) + Water => DG(a-25:0/a-13:0/0:0) + Phosphate; catalysed by Lipin 1 (LPIN1)
6. Isotetradecanoyl-CoA + DG(a-25:0/a-13:0/0:0) => Coenzyme A + TG(a-25:0/a-13:0/i-14:0); catalysed by Diacylglycerol O-acyltransferase 1 (DGAT1)

## Linked pathways
Glycolysis via Dihydroxyacetone phosphate

## Proteins
Glycerol-3-phosphate dehydrogenase [NAD(+)], cytoplasmic (GPD1, Q5EA88); Dihydroxyacetone phosphate acyltransferase (GNPAT, A4IF87); Lipin 1 (LPIN1, E1BPE8); Diacylglycerol O-acyltransferase 1 (DGAT1, Q8MK44); 1-acyl-sn-glycerol-3-phosphate acyltransferase alpha (AGPAT1, Q95JH2)

## Metabolites
Anteisopentacosanoyl-CoA; Anteisotridecanoyl-CoA; Coenzyme A; DG(a-25:0/a-13:0/0:0); Dihydroxyacetone phosphate; Glycerol 3-phosphate; Hydrogen Ion; Isotetradecanoyl-CoA; LPA(a-25:0/0:0); NAD; NADH; PA(a-25:0/a-13:0); Phosphate; TG(a-25:0/a-13:0/i-14:0); Water

## References
PMID 8944226, PMID 16305752, PMID 11860120, PMID 19393038, PMID 11827942, PMID 12077321